# Ascorbate and aldarate metabolism - Acetobacter pasteurianus IFO 3283-03
KEGG pathway apf00053
Organism: Acetobacter pasteurianus IFO 3283-03 (Prokaryotes > Bacteria > Alphaproteobacteria > Acetobacter)
Projected from a reference pathway through KEGG orthologs, so not all of it need apply to this organism.
Class: Metabolism > Carbohydrate metabolism

## UDP-GlcA/GalA biosynthesis, UDP-Glc => UDP-GlcA => UDP-GalA (module M00999, complete in this genome)
1) UDP-glucose => UDP-glucuronate. UDP-glucose + H2O + 2 NAD+ <=> UDP-glucuronate + 2 NADH + 2 H+ (R00286, EC 1.1.1.22). Catalysed by UDPglucose 6-dehydrogenase: APA03_17690.
2) UDP-glucuronate <=> UDP-D-galacturonate (R01385, EC 5.1.3.6). Catalysed by UDP-glucuronate 4-epimerase: APA03_24140.

## Further reactions
L-Gulonate <=> L-Gulono-1,4-lactone. L-Gulono-1,4-lactone + H2O <=> L-Gulonate (R02933, EC 3.1.1.17). Catalysed by gluconolactonase: APA03_06170.
D-Glucuronolactone <=> D-Glucarate. D-Glucuronolactone + NAD+ + 2 H2O <=> D-Glucarate + NADH + H+ (R02957, EC 1.2.1.3). Catalysed by aldehyde dehydrogenase (NAD+): APA03_20430.
2,5-Dioxopentanoate <=> 2-Oxoglutarate. 2,5-Dioxopentanoate + NADP+ + H2O <=> 2-Oxoglutarate + NADPH + H+ (R00264, EC 1.2.1.3). Catalysed by aldehyde dehydrogenase (NAD+): APA03_20430.

## Compounds on the reference map, across all species
Pyruvate; 2-Oxoglutarate; UDP-glucose; Ascorbate; GDP-mannose; myo-Inositol; UDP-glucuronate; D-Glucuronate; D-Arabinose; D-Xylulose 5-phosphate; L-Arabinose; D-Galacturonate; 2,5-Dioxopentanoate; L-Arabinonate; D-Tagaturonate; UDP-D-galacturonate; 3-Dehydro-L-gulonate; D-Arabinono-1,4-lactone; 5-Dehydro-4-deoxy-D-glucarate; 2-Dehydro-3-deoxy-L-arabinonate; L-Gulonate; D-Glucarate; D-Arabinonate; D-Galactarate; L-Gulono-1,4-lactone; Monodehydroascorbate; L-Ribulose 5-phosphate; L-Arabinono-1,4-lactone; L-Galactono-1,4-lactone; 2-Hydroxy-3-oxopropanoate; Threonate; L-Galactose; GDP-L-galactose; D-Glucuronolactone; beta-D-Glucuronoside; 3-Dehydro-L-threonate; L-xylo-Hexulonolactone; L-Xylulose 5-phosphate; 2-Dehydro-3-deoxy-D-xylonate; 2-Dehydro-3-deoxy-D-glucarate; 1-Phospho-alpha-D-galacturonate; (4R,5S)-4,5,6-Trihydroxy-2,3-dioxohexanoate; D-Glucuronate 1-phosphate; L-Xylonate; L-Lyxonate; Dehydroascorbate; Dehydro-D-arabinono-1,4-lactone; 3-Dehydro-L-gulonate 6-phosphate; L-Gulose; L-Gulose 1-phosphate; GDP-L-gulose; beta-L-Galactose 1-phosphate; L-Galactonate; L-Ascorbate 6-phosphate; D-Galactaro-1,5-lactone; D-Galactaro-1,4-lactone; L-Galactono-1,5-lactone

## Modules complete in this genome
UDP-GlcA/GalA biosynthesis, UDP-Glc => UDP-GlcA => UDP-GalA (M00999)

## Related pathways
Citrate cycle (TCA cycle); Pentose and glucuronate interconversions; Fructose and mannose metabolism; Amino sugar and nucleotide sugar metabolism; Glyoxylate and dicarboxylate metabolism
